Pathway: Teichoic acid biosynthesis - Rhizobium sp. N731
KEGG pathway rhx00552
Organism: Rhizobium sp. N731 (Prokaryotes > Bacteria > Alphaproteobacteria > Rhizobium)
The steps and any description are KEGG's general ones. This genome's genes are matched to them by orthology.
Class: Metabolism > Glycan biosynthesis and metabolism

Teichoic acids (TAs) are a class of cell surface glycopolymers found in the cell wall of Gram-positive bacteria. They are anionic polymers consisting of glycerol phosphate (GroP) or ribitol phosphate (RboP) repeat units linked by phosphodiester bonds. There are two types of teichoic acids: wall teichoic acid (WTA), which is attached to peptidoglycan by a disaccharide linkage unit, and lipoteichoic acid (LTA), which is attached to the plasma membrane by the Glc-DAG anchor. The repat units of both WTA and LTA may further be modified by glycosyl residues and/or D-alanine esters, generating structural variations.

## Reactions
  di-trans,poly-cis-Undecaprenyl diphosphate => di-trans,poly-cis-Undecaprenyl phosphate. di-trans,poly-cis-Undecaprenyl diphosphate + H2O <=> di-trans,poly-cis-Undecaprenyl phosphate + Orthophosphate (R05627, EC 3.6.1.27). Catalysed by undecaprenyl-diphosphatase: uppP (AMK02_CH00323).
  N-Acetyl-alpha-D-glucosaminyl-diphospho-ditrans,octacis-undecaprenol + UDP-N-acetyl-D-mannosamine => N-Acetyl-beta-D-mannosaminyl-(1->4)-N-acetyl-alpha-D-glucosaminyl-diphospho-ditrans,octacis-undecaprenol. UDP-N-acetyl-D-mannosamine + N-Acetyl-alpha-D-glucosaminyl-diphospho-ditrans,octacis-undecaprenol <=> N-Acetyl-beta-D-mannosaminyl-(1->4)-N-acetyl-alpha-D-glucosaminyl-diphospho-ditrans,octacis-undecaprenol + UDP (R06129, EC 2.4.1.187). Catalysed by N-acetylglucosaminyldiphosphoundecaprenol N-acetyl-beta-D-mannosaminyltransferase: AMK02_CH01403.
  UDP-N-acetyl-alpha-D-glucosamine => UDP-2-acetamido-4-dehydro-2,6-dideoxyglucose. UDP-N-acetyl-alpha-D-glucosamine <=> UDP-2-acetamido-4-dehydro-2,6-dideoxyglucose + H2O (R10266, EC 4.2.1.135). Catalysed by UDP-N-acetylglucosamine 4,6-dehydratase: lpsB2 (AMK02_PA00002).
